One subsystem of Path2Models BMID000000141061, a genome-scale metabolic model of Chlamydia trachomatis serovar A (strain HAR-13 / ATCC VR-571B): 19 reactions and 21 genes.
The model assigns no subsystems; reactions are grouped by the KEGG pathway of their KEGG reaction, so a group may be only a fragment of its pathway. Arrows are two-way because the pipeline did not curate directions.

1. D-fructose-1,6-bisphosphate D-glyceraldehyde-3-phosphate-lyase (glycerone-phosphate-forming), EC 4.1.2.13
   D-fructofuranose 1,6-bisphosphate(4-) ⇌ D-glyceraldehyde 3-phosphate + glycerone phosphate  (intracellular)
   Genes: CTA_0235 or MetaCyc_GJU4_226_MONOMER

2. D-glyceraldehyde-3-phosphate:NAD+ oxidoreductase (phosphorylating), EC 1.2.1.12, 1.2.1.13, 1.2.1.59
   H(+) + NADH(2-) + 3-phosphonato-D-glyceroyl phosphate(4-) ⇌ D-glyceraldehyde 3-phosphate + NAD(+) + phosphate  (intracellular)
   Genes: CTA_0554

3. D-glyceraldehyde-3-phosphate aldose-ketose-isomerase, EC 5.3.1.1
   glycerone phosphate ⇌ D-glyceraldehyde 3-phosphate  (intracellular)
   Genes: CTA_0355 or MetaCyc_GJU4_346_MONOMER

4. Sedoheptulose-7-phosphate:D-glyceraldehyde-3-phosphate glycolaldehyde transferase, EC 2.2.1.1
   sedoheptulose 7-phosphate(2-) + D-glyceraldehyde 3-phosphate ⇌ D-xylulose 5-phosphate(2-) + D-ribose 5-phosphate  (intracellular)
   Genes: CTA_0819 or MetaCyc_GJU4_798_MONOMER

5. D-ribose-5-phosphate aldose-ketose-isomerase, EC 5.3.1.20, 5.3.1.6
   D-ribulose 5-phosphate(2-) ⇌ D-ribose 5-phosphate  (intracellular)
   Genes: CTA_0233 or MetaCyc_GJU4_224_MONOMER

6. D-Ribulose-5-phosphate 3-epimerase, EC 5.1.3.1
   D-xylulose 5-phosphate(2-) ⇌ D-ribulose 5-phosphate(2-)  (intracellular)
   Genes: CTA_0128 or MetaCyc_GJU4_125_MONOMER

7. D-Fructose 6-phosphate:D-glyceraldehyde-3-phosphate glycolaldehyde transferase, EC 2.2.1.1
   D-xylulose 5-phosphate(2-) + D-erythrose 4-phosphate(2-) ⇌ D-glyceraldehyde 3-phosphate + beta-D-fructofuranose 6-phosphate(2-)  (intracellular)
   Genes: CTA_0819 or MetaCyc_GJU4_798_MONOMER

8. D-glyceraldehyde-3-phosphate:NADP+ oxidoreductase (phosphorylating), EC 1.2.1.13, 1.2.1.59
   H(+) + 3-phosphonato-D-glyceroyl phosphate(4-) + NADPH ⇌ NADP(+) + D-glyceraldehyde 3-phosphate + phosphate  (intracellular)
   Genes: CTA_0554 or MetaCyc_GJU4_536_MONOMER

9. (S)-malate:NADP+ oxidoreductase, EC 1.1.1.299, 1.1.1.82
   H(+) + oxaloacetate + NADPH ⇌ NADP(+) + (S)-malate  (intracellular)
   Genes: CTA_0410 or MetaCyc_GJU4_397_MONOMER

10. (S)-malate:NAD+ oxidoreductase, EC 1.1.1.299, 1.1.1.37, 1.1.1.38
   H(+) + NADH(2-) + oxaloacetate ⇌ NAD(+) + (S)-malate  (intracellular)
   Genes: CTA_0410

11. (S)-malate:NAD+ oxidoreductase (decarboxylating), EC 1.1.1.38, 1.1.1.39, 1.1.1.40, 4.1.1.3
   NAD(+) + (S)-malate ⇌ NADH(2-) + CO(2) + pyruvate  (intracellular)
   Genes: MetaCyc_GJU4_397_MONOMER

12. ATP:oxaloacetate carboxy-lyase (transphosphorylating;phosphoenolpyruvate-forming), EC 4.1.1.49
   CO(2) + ADP + phosphoenolpyruvate ⇌ ATP + oxaloacetate  (intracellular)
   Genes: CTA_0772 or MetaCyc_GJU4_751_MONOMER

13. L-Aspartate:2-oxoglutarate aminotransferase, EC 2.6.1.1
   oxaloacetate + L-glutamate ⇌ 2-oxoglutarate + L-aspartate(1-)  (intracellular)
   Genes: CTA_0692 or MetaCyc_GJU4_672_MONOMER

14. L-Alanine:2-oxoglutarate aminotransferase, EC 2.6.1.2
   pyruvate + L-glutamate ⇌ 2-oxoglutarate + L-alanine zwitterion  (intracellular)
   Genes: CTA_0692

15. phosphate:oxaloacetate carboxy-lyase (adding phosphate;phosphoenolpyruvate-forming), EC 4.1.1.31
   H(+) + oxaloacetate + phosphate ⇌ CO(2) + H2O + phosphoenolpyruvate  (intracellular)
   Genes: CTA_0772

16. (S)-Malate:NADP+ oxidoreductase(oxaloacetate-decarboxylating), EC 1.1.1.38, 1.1.1.39, 1.1.1.40, 4.1.1.3
   CO(2) + pyruvate + NADPH ⇌ NADP(+) + (S)-malate  (intracellular)
   Genes: MetaCyc_GJU4_397_MONOMER

17. D-Fructose-1,6-bisphosphate 1-phosphohydrolase, EC 3.1.3.11
   H2O + D-fructofuranose 1,6-bisphosphate(4-) ⇌ beta-D-fructofuranose 6-phosphate(2-) + phosphate  (intracellular)
   Genes: CTA_0223

18. Sedoheptulose 1,7-bisphosphate D-glyceraldehyde-3-phosphate-lyase, EC 4.1.2.-, 4.1.2.13
   D-erythrose 4-phosphate(2-) + glycerone phosphate ⇌ sedoheptulose 1,7-bisphosphate(4-)  (intracellular)
   Genes: CTA_0235

19. ATP:3-phospho-D-glycerate 1-phosphotransferase, EC 2.7.2.3
   3-phosphonato-D-glyceroyl phosphate(4-) + ADP ⇌ 3-phospho-D-glycerate + ATP  (intracellular)
   Genes: CTA_0754 or MetaCyc_GJU4_733_MONOMER

Subsystem: Carbon fixation in photosynthetic organisms